A KEGG organism pathway
Organism: Salinispora tropica (Prokaryotes > Bacteria > Actinomycetota > Salinispora)
Derived from the reference map by orthology, which does not show that the pathway is active here.

Reaction sequence 1
1) Pyruvate => (S)-2-Acetolactate. (S)-2-Acetolactate + CO2 <=> 2 Pyruvate (R00226, EC 2.2.1.6). Catalysed by acetolactate synthase I/II/III large subunit: Strop_1233, Strop_3951; acetolactate synthase I/III small subunit: Strop_1234.
2) (S)-2-Acetolactate <=> 3-Hydroxy-3-methyl-2-oxobutanoic acid (R05071, EC 1.1.1.86). Catalysed by ketol-acid reductoisomerase: Strop_1235.
3) 3-Hydroxy-3-methyl-2-oxobutanoic acid => (R)-2,3-Dihydroxy-3-methylbutanoate. (R)-2,3-Dihydroxy-3-methylbutanoate + NADP+ <=> 3-Hydroxy-3-methyl-2-oxobutanoic acid + NADPH + H+ (R04440, EC 1.1.1.86). Catalysed by ketol-acid reductoisomerase: Strop_1235.
  Alternative to steps 2-3: (S)-2-Acetolactate => (R)-2,3-Dihydroxy-3-methylbutanoate. (R)-2,3-Dihydroxy-3-methylbutanoate + NADP+ <=> (S)-2-Acetolactate + NADPH + H+ (R04439, EC 1.1.1.86). Catalysed by ketol-acid reductoisomerase: Strop_1235.
4) (R)-2,3-Dihydroxy-3-methylbutanoate => 3-Methyl-2-oxobutanoic acid. (R)-2,3-Dihydroxy-3-methylbutanoate <=> 3-Methyl-2-oxobutanoic acid + H2O (R04441, EC 4.2.1.9). Catalysed by dihydroxy-acid dehydratase: Strop_1017, Strop_1231.
5) 3-Methyl-2-oxobutanoic acid <=> L-Valine. L-Valine + 2-Oxoglutarate <=> 3-Methyl-2-oxobutanoic acid + L-Glutamate (R01214, EC 2.6.1.42). Catalysed by branched-chain amino acid aminotransferase: Strop_1039, Strop_1240.
6) New starting compound: 2-Oxobutanoate => (S)-2-Aceto-2-hydroxybutanoate. Pyruvate + 2-Oxobutanoate <=> (S)-2-Aceto-2-hydroxybutanoate + CO2 (R08648, EC 2.2.1.6). Catalysed by acetolactate synthase I/II/III large subunit: Strop_1233, Strop_3951; acetolactate synthase I/III small subunit: Strop_1234.
7) (S)-2-Aceto-2-hydroxybutanoate <=> (R)-3-Hydroxy-3-methyl-2-oxopentanoate (R05069, EC 1.1.1.86). Catalysed by ketol-acid reductoisomerase: Strop_1235.
8) (R)-3-Hydroxy-3-methyl-2-oxopentanoate => (R)-2,3-Dihydroxy-3-methylpentanoate. (R)-2,3-Dihydroxy-3-methylpentanoate + NADP+ <=> (R)-3-Hydroxy-3-methyl-2-oxopentanoate + NADPH + H+ (R05068, EC 1.1.1.86). Catalysed by ketol-acid reductoisomerase: Strop_1235.
9) (R)-2,3-Dihydroxy-3-methylpentanoate => (S)-3-Methyl-2-oxopentanoic acid. (R)-2,3-Dihydroxy-3-methylpentanoate <=> (S)-3-Methyl-2-oxopentanoic acid + H2O (R05070, EC 4.2.1.9). Catalysed by dihydroxy-acid dehydratase: Strop_1017, Strop_1231.
10) (S)-3-Methyl-2-oxopentanoic acid <=> L-Isoleucine. L-Isoleucine + 2-Oxoglutarate <=> (S)-3-Methyl-2-oxopentanoic acid + L-Glutamate (R02199, EC 2.6.1.42). Catalysed by branched-chain amino acid aminotransferase: Strop_1039, Strop_1240.

Reaction sequence 2
1) Oxaloacetate + Acetyl-CoA => Citrate. Citrate + CoA <=> Acetyl-CoA + H2O + Oxaloacetate (R00351, EC 2.3.3.1). Catalysed by citrate synthase: Strop_0423, Strop_2136.
2) Citrate => Isocitrate. Citrate <=> cis-Aconitate + H2O (R01325, EC 4.2.1.3). Catalysed by aconitate hydratase A / 2-methylisocitrate dehydratase: Strop_3062. Then: Isocitrate <=> cis-Aconitate + H2O (R01900, EC 4.2.1.3). Catalysed by aconitate hydratase A / 2-methylisocitrate dehydratase: Strop_3062. Alternatively: Citrate <=> Isocitrate (R01324, EC 4.2.1.3). Catalysed by aconitate hydratase A / 2-methylisocitrate dehydratase: Strop_3062.
3) Isocitrate => 2-Oxoglutarate. Isocitrate + NADP+ <=> Oxalosuccinate + NADPH + H+ (R01899, EC 1.1.1.42). Catalysed by isocitrate dehydrogenase: Strop_3793. Then: Oxalosuccinate <=> 2-Oxoglutarate + CO2 (R00268, EC 1.1.1.42). Catalysed by isocitrate dehydrogenase: Strop_3793. Alternatively: Isocitrate + NADP+ <=> 2-Oxoglutarate + CO2 + NADPH + H+ (R00267, EC 1.1.1.42). Catalysed by isocitrate dehydrogenase: Strop_3793.

Reaction sequence 3
1) L-Glutamate => N-Acetyl-L-glutamate. Acetyl-CoA + L-Glutamate <=> CoA + N-Acetyl-L-glutamate (R00259, EC 2.3.1.1). Catalysed by amino-acid N-acetyltransferase: Strop_0893; glutamate N-acetyltransferase / amino-acid N-acetyltransferase: Strop_1889; N-acetylglutamate synthase: Strop_3760.
2) N-Acetyl-L-glutamate => N-Acetyl-L-glutamate 5-phosphate. ATP + N-Acetyl-L-glutamate <=> ADP + N-Acetyl-L-glutamate 5-phosphate (R02649, EC 2.7.2.8). Catalysed by acetylglutamate kinase: Strop_1890.
3) N-Acetyl-L-glutamate 5-phosphate => N-Acetyl-L-glutamate 5-semialdehyde. N-Acetyl-L-glutamate 5-semialdehyde + Orthophosphate + NADP+ <=> N-Acetyl-L-glutamate 5-phosphate + NADPH + H+ (R03443, EC 1.2.1.38). Catalysed by N-acetyl-gamma-glutamyl-phosphate reductase: Strop_1888.
4) N-Acetyl-L-glutamate 5-semialdehyde => N-Acetylornithine. N-Acetylornithine + 2-Oxoglutarate <=> N-Acetyl-L-glutamate 5-semialdehyde + L-Glutamate (R02283, EC 2.6.1.11). Catalysed by acetylornithine/N-succinyldiaminopimelate aminotransferase: Strop_1891.
5) N-Acetylornithine => L-Ornithine. N-Acetylornithine + L-Glutamate <=> L-Ornithine + N-Acetyl-L-glutamate (R02282, EC 2.3.1.35). Catalysed by glutamate N-acetyltransferase / amino-acid N-acetyltransferase: Strop_1889.

Reaction sequence 4
1) 3-Methyl-2-oxobutanoic acid + Acetyl-CoA => alpha-Isopropylmalate. alpha-Isopropylmalate + CoA <=> Acetyl-CoA + 3-Methyl-2-oxobutanoic acid + H2O (R01213, EC 2.3.3.13). Catalysed by 2-isopropylmalate synthase: Strop_0224, Strop_1243.
2) alpha-Isopropylmalate => (2R,3S)-3-Isopropylmalate. alpha-Isopropylmalate <=> 2-Isopropylmaleate + H2O (R03968, EC 4.2.1.33). Catalysed by 3-isopropylmalate/(R)-2-methylmalate dehydratase large subunit: Strop_1258; 3-isopropylmalate/(R)-2-methylmalate dehydratase small subunit: Strop_1259. Then: (2R,3S)-3-Isopropylmalate <=> 2-Isopropylmaleate + H2O (R04001, EC 4.2.1.33). Catalysed by 3-isopropylmalate/(R)-2-methylmalate dehydratase large subunit: Strop_1258; 3-isopropylmalate/(R)-2-methylmalate dehydratase small subunit: Strop_1259.
3) (2R,3S)-3-Isopropylmalate => 4-Methyl-2-oxopentanoate. (2R,3S)-3-Isopropylmalate + NAD+ <=> (2S)-2-Isopropyl-3-oxosuccinate + NADH + H+ (R04426, EC 1.1.1.85). Catalysed by 3-isopropylmalate dehydrogenase: Strop_1239. Then: 4-Methyl-2-oxopentanoate + CO2 <=> (2S)-2-Isopropyl-3-oxosuccinate (R01652). Non-enzymatic.

Reaction sequence 5 (genes listed for only part of it)
1) Pyruvate => (R)-2-Methylmalate. Reaction R07399. No gene is listed for this step.
2) (R)-2-Methylmalate => 2-Methylmaleate. (R)-2-Methylmalate <=> 2-Methylmaleate + H2O (R03896, EC 4.2.1.35). Catalysed by 3-isopropylmalate/(R)-2-methylmalate dehydratase large subunit: Strop_1258; 3-isopropylmalate/(R)-2-methylmalate dehydratase small subunit: Strop_1259.
3) 2-Methylmaleate => D-erythro-3-Methylmalate. 2-Methylmaleate + H2O <=> D-erythro-3-Methylmalate (R03898, EC 4.2.1.35). Catalysed by 3-isopropylmalate/(R)-2-methylmalate dehydratase large subunit: Strop_1258; 3-isopropylmalate/(R)-2-methylmalate dehydratase small subunit: Strop_1259.
4) D-erythro-3-Methylmalate => 2-Oxobutanoate. 2-Oxobutanoate + CO2 + NADH + H+ <=> D-erythro-3-Methylmalate + NAD+ (R00994, EC 1.1.1.85). Catalysed by 3-isopropylmalate dehydrogenase: Strop_1239.

Further reactions
  L-Aspartate => 4-Phospho-L-aspartate. ATP + L-Aspartate <=> ADP + 4-Phospho-L-aspartate (R00480, EC 2.7.2.4). Catalysed by aspartate kinase: Strop_0226.
  4-Phospho-L-aspartate => L-Aspartate 4-semialdehyde. L-Aspartate 4-semialdehyde + Orthophosphate + NADP+ <=> 4-Phospho-L-aspartate + NADPH + H+ (R02291, EC 1.2.1.11). Catalysed by aspartate-semialdehyde dehydrogenase: Strop_0227, Strop_3567.
  Links 2-Oxoglutarate + L-Phenylalanine and L-Glutamate + Phenylpyruvate. L-Phenylalanine + 2-Oxoglutarate <=> Phenylpyruvate + L-Glutamate (R00694, EC 2.6.1.1). Catalysed by aspartate aminotransferase: Strop_2772.
  Links 2-Oxoglutarate + L-Tyrosine and L-Glutamate + 3-(4-Hydroxyphenyl)pyruvate. L-Tyrosine + 2-Oxoglutarate <=> 3-(4-Hydroxyphenyl)pyruvate + L-Glutamate (R00734, EC 2.6.1.1). Catalysed by aspartate aminotransferase: Strop_2772.
  2-Oxoglutarate => Succinyl-CoA. 2 Reduced ferredoxin + Succinyl-CoA + CO2 + 2 H+ <=> 2 Oxidized ferredoxin + 2-Oxoglutarate + CoA (R01197, EC 1.2.7.11, 1.2.7.3). Catalysed by 2-oxoglutarate/2-oxoacid ferredoxin oxidoreductase subunit alpha: Strop_0699; 2-oxoglutarate/2-oxoacid ferredoxin oxidoreductase subunit beta: Strop_0698.
  2-Oxoglutarate => Succinyl-CoA. 2-Oxoglutarate + CoA + NAD+ <=> Succinyl-CoA + CO2 + NADH + H+ (R08549, EC 1.2.1.105). Catalysed by dihydrolipoyl dehydrogenase: Strop_3319; multifunctional 2-oxoglutarate metabolism enzyme: Strop_3690.
  2-Oxoadipate => Glutaryl-CoA. 2-Oxoadipate + CoA + NAD+ <=> Glutaryl-CoA + CO2 + NADH + H+ (R01933, EC 1.2.1.-). Catalysed by dihydrolipoyl dehydrogenase: Strop_3319.
  2-Oxoadipate <=> L-2-Aminoadipate. L-2-Aminoadipate + 2-Oxoglutarate <=> 2-Oxoadipate + L-Glutamate (R01939, EC 2.6.1.39). Catalysed by 2-aminoadipate transaminase: Strop_4485, Strop_4583.
  Pyruvate => Acetyl-CoA. Pyruvate + CoA + NAD+ <=> Acetyl-CoA + CO2 + NADH + H+ (R00209, EC 1.2.1.104). Catalysed by pyruvate dehydrogenase E1 component: Strop_1222, Strop_3373; dihydrolipoyl dehydrogenase: Strop_3319; pyruvate dehydrogenase E2 component (dihydrolipoyllysine-residue acetyltransferase): Strop_3320.
  Pyruvate => Acetyl-CoA. 2 Reduced ferredoxin + Acetyl-CoA + CO2 + 2 H+ <=> 2 Oxidized ferredoxin + Pyruvate + CoA (R01196, EC 1.2.7.11). Catalysed by 2-oxoglutarate/2-oxoacid ferredoxin oxidoreductase subunit alpha: Strop_0699; 2-oxoglutarate/2-oxoacid ferredoxin oxidoreductase subunit beta: Strop_0698.
  3-Methyl-2-oxobutanoic acid => 2-Methylpropanoyl-CoA. 3-Methyl-2-oxobutanoic acid + CoA + NAD+ <=> 2-Methylpropanoyl-CoA + CO2 + NADH + H+ (R01210, EC 1.2.1.25). Catalysed by 2-oxoisovalerate dehydrogenase E1 component subunit alpha: Strop_0109, Strop_2097; 2-oxoisovalerate dehydrogenase E1 component subunit beta: Strop_0108, Strop_2098; dihydrolipoyl dehydrogenase: Strop_3319; 2-oxoisovalerate dehydrogenase E2 component (dihydrolipoyl transacylase): Strop_0107, Strop_2099; 2-oxoisovalerate dehydrogenase E1 component: Strop_3370.
  2-Oxobutanoate <=> (S)-2-Aminobutanoate. (S)-2-Aminobutanoate + 2-Oxoglutarate <=> 2-Oxobutanoate + L-Glutamate (R10991, EC 2.6.1.42). Catalysed by branched-chain amino acid aminotransferase: Strop_1039, Strop_1240.
  (S)-3-Methyl-2-oxopentanoic acid => (S)-2-Methylbutanoyl-CoA. (S)-3-Methyl-2-oxopentanoic acid + CoA + NAD+ <=> (S)-2-Methylbutanoyl-CoA + CO2 + NADH + H+ (R03171, EC 1.2.1.25). Catalysed by 2-oxoisovalerate dehydrogenase E1 component subunit alpha: Strop_0109, Strop_2097; 2-oxoisovalerate dehydrogenase E1 component subunit beta: Strop_0108, Strop_2098; dihydrolipoyl dehydrogenase: Strop_3319; 2-oxoisovalerate dehydrogenase E2 component (dihydrolipoyl transacylase): Strop_0107, Strop_2099; 2-oxoisovalerate dehydrogenase E1 component: Strop_3370.
  Oxaloacetate <=> L-Aspartate. L-Aspartate + 2-Oxoglutarate <=> Oxaloacetate + L-Glutamate (R00355, EC 2.6.1.1). Catalysed by aspartate aminotransferase: Strop_2772.
  alpha-Isopropylmalate => (2R,3S)-3-Isopropylmalate. (2R,3S)-3-Isopropylmalate <=> alpha-Isopropylmalate (R10170, EC 4.2.1.33). Catalysed by 3-isopropylmalate/(R)-2-methylmalate dehydratase large subunit: Strop_1258; 3-isopropylmalate/(R)-2-methylmalate dehydratase small subunit: Strop_1259.
  (2R,3S)-3-Isopropylmalate => 4-Methyl-2-oxopentanoate. (2R,3S)-3-Isopropylmalate + NAD+ <=> 4-Methyl-2-oxopentanoate + CO2 + NADH + H+ (R10052, EC 1.1.1.85). Catalysed by 3-isopropylmalate dehydrogenase: Strop_1239.
  4-Methyl-2-oxopentanoate <=> L-Leucine. L-Leucine + 2-Oxoglutarate <=> 4-Methyl-2-oxopentanoate + L-Glutamate (R01090, EC 2.6.1.42). Catalysed by branched-chain amino acid aminotransferase: Strop_1039, Strop_1240.
  4-Methyl-2-oxopentanoate => 3-Methylbutanoyl-CoA. 4-Methyl-2-oxopentanoate + CoA + NAD+ <=> 3-Methylbutanoyl-CoA + CO2 + NADH + H+ (R01651, EC 1.2.1.25). Catalysed by 2-oxoisovalerate dehydrogenase E1 component subunit alpha: Strop_0109, Strop_2097; 2-oxoisovalerate dehydrogenase E1 component subunit beta: Strop_0108, Strop_2098; dihydrolipoyl dehydrogenase: Strop_3319; 2-oxoisovalerate dehydrogenase E2 component (dihydrolipoyl transacylase): Strop_0107, Strop_2099; 2-oxoisovalerate dehydrogenase E1 component: Strop_3370.
  L-Alanine <=> Pyruvate. L-Alanine + Glyoxylate <=> Pyruvate + Glycine (R00369, EC 2.6.1.-). Catalysed by 2-aminoadipate transaminase: Strop_4485, Strop_4583.
  2-(2'-Methylthio)ethylmalic acid <=> 3-(2'-Methylthio)ethylmalic acid (R08620, EC 4.2.1.170). Catalysed by 3-isopropylmalate/(R)-2-methylmalate dehydratase large subunit: Strop_1258.
  Links 2-Oxo-5-methylthiopentanoic acid and Homomethionine. 2-Oxo-5-methylthiopentanoic acid + L-Amino acid <=> Homomethionine + 2-Oxo acid (R08622, EC 2.6.1.-). Catalysed by branched-chain amino acid aminotransferase: Strop_1039, Strop_1240.
  2-(3'-Methylthio)propylmalic acid <=> 3-(3'-Methylthio)propylmalic acid (R08624, EC 4.2.1.170). Catalysed by 3-isopropylmalate/(R)-2-methylmalate dehydratase large subunit: Strop_1258.
  Links 2-Oxo-6-methylthiohexanoic acid and Dihomomethionine. 2-Oxo-6-methylthiohexanoic acid + L-Amino acid <=> Dihomomethionine + 2-Oxo acid (R08626, EC 2.6.1.-). Catalysed by branched-chain amino acid aminotransferase: Strop_1039, Strop_1240.
  2-(4'-Methylthio)butylmalic acid <=> 3-(4'-Methylthio)butylmalic acid (R08628, EC 4.2.1.170). Catalysed by 3-isopropylmalate/(R)-2-methylmalate dehydratase large subunit: Strop_1258.
  2-(5'-Methylthio)pentylmalic acid <=> 3-(5'-Methylthio)pentylmalic acid (R08634, EC 4.2.1.170). Catalysed by 3-isopropylmalate/(R)-2-methylmalate dehydratase large subunit: Strop_1258.
  2-(6'-Methylthio)hexylmalic acid <=> 3-(6'-Methylthio)hexylmalic acid (R08641, EC 4.2.1.170). Catalysed by 3-isopropylmalate/(R)-2-methylmalate dehydratase large subunit: Strop_1258.
  2-(7'-Methylthio)heptylmalic acid <=> 3-(7'-Methylthio)heptylmalic acid (R08645, EC 4.2.1.170). Catalysed by 3-isopropylmalate/(R)-2-methylmalate dehydratase large subunit: Strop_1258.

This pathway is 2-Oxocarboxylic acid metabolism - Salinispora tropica.
KEGG pathway stp01210
Class: Pathway map

Modules complete in this genome
  Valine/isoleucine biosynthesis, pyruvate => valine / 2-oxobutanoate => isoleucine (M00019)
  Ornithine biosynthesis, glutamate => ornithine (M00028)
  Citrate cycle, first carbon oxidation, oxaloacetate => 2-oxoglutarate (M00010)
  Citrate cycle, second carbon oxidation, 2-oxoglutarate => oxaloacetate (M00011)
  Leucine biosynthesis, 2-oxoisovalerate => 2-oxoisocaproate (M00432)
  Pyruvate oxidation, pyruvate => acetyl-CoA (M00307)
